# Biosynthesis of siderophore group nonribosomal peptides - Escherichia coli O157:H7 Sakai (EHEC)
KEGG pathway ecs01053
Organism: Escherichia coli O157:H7 Sakai (EHEC) (Prokaryotes > Bacteria > Enterobacteria > Escherichia)
Projected from a reference pathway through KEGG orthologs, so not all of it need apply to this organism.
Class: Metabolism > Metabolism of terpenoids and polyketides

[Reactions]
Chorismate <=> Isochorismate (R01717, EC 5.4.4.2). Catalysed by isochorismate synthase: entC (ECs_0632); menaquinone-specific isochorismate synthase: menF (ECs_3153).
Isochorismate => (2S,3S)-2,3-Dihydro-2,3-dihydroxybenzoate. Isochorismate + H2O <=> (2S,3S)-2,3-Dihydro-2,3-dihydroxybenzoate + Pyruvate (R03037, EC 3.3.2.1). Catalysed by bifunctional isochorismate lyase / aryl carrier protein: entB (ECs_0634).
(2S,3S)-2,3-Dihydro-2,3-dihydroxybenzoate => 2,3-Dihydroxybenzoate. (2S,3S)-2,3-Dihydro-2,3-dihydroxybenzoate + NAD+ <=> 2,3-Dihydroxybenzoate + NADH + H+ (R01505, EC 1.3.1.28). Catalysed by 2,3-dihydro-2,3-dihydroxybenzoate dehydrogenase: entA (ECs_0635).
2,3-Dihydroxybenzoate => Enterochelin. 6 ATP + 3 2,3-Dihydroxybenzoate + 3 L-Serine <=> Enterochelin + 6 AMP + 6 Diphosphate (R07644, EC 6.3.2.14). Catalysed by bifunctional isochorismate lyase / aryl carrier protein: entB; enterobactin synthetase component D / holo-[acyl-carrier protein] synthase: entD (ECs_0622); 2,3-dihydroxybenzoate---[aryl-carrier protein] ligase: entE (ECs_0633); L-serine---[L-seryl-carrier protein] ligase: entF (ECs_0625).

[Other genes on the map]
entH (ECs_0636): enterobactin synthesis proofreading thioesterase [K24147]

[Compounds on the reference map, across all species]
2,3-Dihydroxybenzoate; Chorismate; Salicylate; Isochorismate; (2S,3S)-2,3-Dihydro-2,3-dihydroxybenzoate; Enterochelin; Vibriobactin; Pyochelin; Yersiniabactin; Mycobactin S; Corynebactin; Myxochelin A; Myxochelin B

[Related pathways]
Phenylalanine, tyrosine and tryptophan biosynthesis
